AGORA2 Escherichia coli 2854350: Ubiquinone and other terpenoid-quinone biosynthesis
Organism: Escherichia coli 2854350
28 reactions and 17 genes.

1. oxidoreductase (2OMMBOX), EC 1.14.13.-
   2-Octaprenyl-3-methyl-6-methoxy-1,4-benzoquinone + Nicotinamide adenine dinucleotide phosphate - reduced + O2 => Water + Nicotinamide adenine dinucleotide phosphate + 2-Octaprenyl-3-methyl-5-hydroxy-6-methoxy-1,4-benzoquinone  (cytosol)
   Genes: 1125636.3.928_16.peg
   MetaNetX MNXR60025

2. 3-demethylubiquinone-9 3-o-methyltransferase (DMQMT2), EC 2.1.1.64
   S-Adenosyl-L-methionine + 2-Octaprenyl-3-methyl-5-hydroxy-6-methoxy-1,4-benzoquinone <=> S-Adenosyl-L-homocysteine + Ubiquinone-8  (cytosol)
   Genes: 1125636.3.2704_11.peg or 1125636.3.2704_11.peg
   MetaNetX MNXR85363

3. S-adenosylmethione,2-demthylmenaquinone methyltransferase (menaquinone 7) (AMMQT72)
   S-Adenosyl-L-homocysteine + Menaquinol 7 + Nicotinamide adenine dinucleotide phosphate => 2-Demethylmenaquinone 7 + S-Adenosyl-L-methionine + Nicotinamide adenine dinucleotide phosphate - reduced  (cytosol)
   MetaNetX MNXR93929

4. 1,4-dihydroxy-2-naphthoate polyprenyltransferase (DHNAOT7), EC 2.5.1.74
   2-Demethylmenaquinone 7 + Carbon dioxide + Nicotinamide adenine dinucleotide - reduced + Diphosphate => 1,4-Dihydroxy-2-naphthoate + all-trans-Heptaprenyl diphosphate + Nicotinamide adenine dinucleotide  (cytosol)
   MetaNetX MNXR79883

5. 1,4-dihydroxy-2-naphthoate octaprenyltransferase (DHNAOT)
   1,4-Dihydroxy-2-naphthoate + all-trans-Octaprenyl diphosphate => 2-Demethylmenaquinone 8 + Carbon dioxide + proton + Diphosphate  (cytosol)
   Genes: 1125636.3.4473.peg

6. S-adenosylmethione:2-demthylmenaquinone methyltransferase (menaquinone 8) (AMMQT8r)
   2-Demethylmenaquinone 8 + S-Adenosyl-L-methionine <=> S-Adenosyl-L-homocysteine + proton + Menaquinone 8  (cytosol)
   Genes: 1125636.3.4372.peg
   MetaNetX MNXR68360

7. 1,4-dihydroxy-2-naphthoate octaprenyltransferase (DHNAOT4), EC 2.5.1.74
   1,4-Dihydroxy-2-naphthoate + proton + all-trans-Octaprenyl diphosphate => 2-Demethylmenaquinol 8 + Carbon dioxide + Diphosphate  (cytosol)
   MetaNetX MNXR55224

8. S-adenosylmethione:2-demthylmenaquinole methyltransferase (menaquinone 8) (AMMQLT8), EC 2.1.1.163
   2-Demethylmenaquinol 8 + S-Adenosyl-L-methionine => S-Adenosyl-L-homocysteine + proton + Menaquinol 8  (cytosol)
   MetaNetX MNXR710

9. 3-Dimethylubiquinonol 3-methyltransferase (DMQMT), EC 2.1.1.64
   2-Octaprenyl-3-methyl-5-hydroxy-6-methoxy-1,4-benzoquinol + S-Adenosyl-L-methionine => S-Adenosyl-L-homocysteine + proton + Ubiquinol-8  (cytosol)
   MetaNetX MNXR1632

10. 2-octaprenyl-6-hydroxyphenol methylase (OHPHM), EC 2.1.1.222, 2.1.1.64
   2-Octaprenyl-6-hydroxyphenol + S-Adenosyl-L-methionine => 2-Octaprenyl-6-methoxyphenol + S-Adenosyl-L-homocysteine + proton  (cytosol)
   Genes: 1125636.3.2704_11.peg or 1125636.3.2704_11.peg
   MetaNetX MNXR3953

11. 2-octaprenyl-6-methoxyphenol hydroxylase (2OMPHH), EC 1.14.13.-
   2-Octaprenyl-6-methoxyphenol + O2 => 2-Octaprenyl-6-methoxy-1,4-benzoquinone + Water  (cytosol)
   Genes: 1125636.3.3428.peg
   MetaNetX MNXR80794

12. 2-octaprenyl-6-methoxyphenol hydroxylase (anaerobic) (OMPHHX3), EC 1.14.13.-
   2-Octaprenyl-6-methoxyphenol + 2 ATP + 3 Water + Nicotinamide adenine dinucleotide => 2-Octaprenyl-6-methoxy-1,4-benzoquinol + 2 ADP + 3 proton + Nicotinamide adenine dinucleotide - reduced + 2 hydrogenphosphate  (cytosol)

13. 2-Octaprenyl-6-methoxy-benzoquinol methylase (OMBZLM), EC 2.1.1.201
   2-Octaprenyl-6-methoxy-1,4-benzoquinol + S-Adenosyl-L-methionine => 2-Octaprenyl-3-methyl-6-methoxy- 1,4-benzoquinol + S-Adenosyl-L-homocysteine + proton  (cytosol)
   MetaNetX MNXR69584

14. 2-Octaprenyl-3-methyl-6-methoxy-1,4-benzoquinol hydroxylase (anaerobic) (OMMBLHX3), EC 1.14.13.-
   2-Octaprenyl-3-methyl-6-methoxy- 1,4-benzoquinol + 2 ATP + 3 Water + Nicotinamide adenine dinucleotide => 2-Octaprenyl-3-methyl-5-hydroxy-6-methoxy-1,4-benzoquinol + 2 ADP + 3 proton + Nicotinamide adenine dinucleotide - reduced + 2 hydrogenphosphate  (cytosol)
   MetaNetX MNXR69587

15. Chorismate pyruvate lyase (CHRPL), EC 4.1.3.40
   chorismate => 4-hydroxybenzoate + Pyruvate  (cytosol)
   Genes: 1125636.3.4583_1.peg
   MetaNetX MNXR1161

16. Hydroxybenzoate octaprenyltransferase (HBZOPT), EC 2.5.1.39
   4-hydroxybenzoate + all-trans-Octaprenyl diphosphate => 3-Octaprenyl-4-hydroxybenzoate + Diphosphate  (cytosol)
   Genes: 1125636.3.4584_4.peg
   MetaNetX MNXR55621

17. Octaprenyl-hydroxybenzoate decarboxylase (OPHBDC), EC 4.1.1.-
   3-Octaprenyl-4-hydroxybenzoate + proton => 2-Octaprenylphenol + Carbon dioxide  (cytosol)
   Genes: 1125636.3.4380_6.peg
   MetaNetX MNXR3978

18. R04987 (NOPHMO), EC 1.14.13.-
   2-Octaprenylphenol + proton + Nicotinamide adenine dinucleotide phosphate - reduced + O2 => 2-Octaprenyl-6-hydroxyphenol + Water + Nicotinamide adenine dinucleotide phosphate  (cytosol)
   Genes: 1125636.3.3427.peg
   MetaNetX MNXR15867

19. 2-Octaprenylphenol hydroxylase (anaerobic) (OPHHX3)
   2-Octaprenylphenol + 2 ATP + 3 Water + Nicotinamide adenine dinucleotide => 2-Octaprenyl-6-hydroxyphenol + 2 ADP + 3 proton + Nicotinamide adenine dinucleotide - reduced + 2 hydrogenphosphate  (cytosol)
   MetaNetX MNXR3981

20. 2 succinyl 6 hydroxy 2 4 cyclohexadiene 1 carboxylate synthase (2S6HCC), EC 4.2.99.20, 2.2.1.9
   2-Oxoglutarate + proton + Isochorismate <=> 2-Succinyl-6-hydroxy-2,4-cyclohexadiene-1-carboxylate + Carbon dioxide + Pyruvate  (cytosol)
   MetaNetX MNXR27537

21. O-succinylbenzoate-CoA synthase (SUCBZS), EC 4.2.1.-
   2-Succinyl-6-hydroxy-2,4-cyclohexadiene-1-carboxylate => Water + o-Succinylbenzoate  (cytosol)
   Genes: 1125636.3.2732.peg
   MetaNetX MNXR4945

22. o-succinylbenzoate-CoA ligase (SUCBZL), EC 6.2.1.26
   ATP + Coenzyme A + o-Succinylbenzoate => AMP + Diphosphate + O-Succinylbenzoyl-CoA  (cytosol)
   Genes: 1125636.3.2731.peg
   MetaNetX MNXR4944

23. 1,4-dihydroxy-2-naphthoyl-CoA synthase (DHNAS)
   proton + O-Succinylbenzoyl-CoA => 1,4-Dihydroxy-2-naphthoyl-CoA + Water  (cytosol)
   Genes: EC2854350_RS14190

24. 1,4-dihydroxy-2-naphthoyl-CoA hydrolase (NCOAH)
   1,4-Dihydroxy-2-naphthoyl-CoA + Water => Coenzyme A + 1,4-Dihydroxy-2-naphthoate + proton  (cytosol)
   Genes: 1125636.3.2140.peg

25. naphthoate synthase (NPHS), EC 4.1.3.36
   O-Succinylbenzoyl-CoA => Coenzyme A + 1,4-Dihydroxy-2-naphthoate  (cytosol)
   Genes: 1125636.3.2733.peg
   MetaNetX MNXR3857

26. isochorismate synthase (ICHORS), EC 5.4.99.6
   chorismate <=> Isochorismate  (cytosol)
   Genes: 1125636.3.2736.peg
   MetaNetX MNXR3070

27. 2-succinyl-5-enolpyruvyl-6-hydroxy-3-cyclohexene-1-carboxylic-acid synthase (SEPHCHS), EC 2.2.1.9
   2-Oxoglutarate + proton + Isochorismate => 2-Succinyl-5-enolpyruvyl-6-hydroxy-3-cyclohexene-1-carboxylate + Carbon dioxide  (cytosol)
   Genes: 1125636.3.2735.peg
   MetaNetX MNXR57284

28. 2-succinyl-6-hydroxy-2,4-cyclohexadiene-1-carboxylate synthase (SHCHCS3), EC 4.2.99.20
   2-Succinyl-5-enolpyruvyl-6-hydroxy-3-cyclohexene-1-carboxylate => 2-Succinyl-6-hydroxy-2,4-cyclohexadiene-1-carboxylate + Pyruvate  (cytosol)
   Genes: 1125636.3.2734.peg
   MetaNetX MNXR57288

Genes: 1125636.3.928_16.peg, 1125636.3.3428.peg, 1125636.3.4372.peg, 1125636.3.4583_1.peg, 1125636.3.4473.peg, EC2854350_RS14190, 1125636.3.2704_11.peg, 1125636.3.4584_4.peg, 1125636.3.2736.peg, 1125636.3.2140.peg, 1125636.3.3427.peg, 1125636.3.2733.peg, 1125636.3.4380_6.peg, 1125636.3.2735.peg, 1125636.3.2734.peg, 1125636.3.2731.peg, 1125636.3.2732.peg